Coenzyme F430 Biosynthesis in an organism or community that the file does not name
Subsystem of 2016_01_18_meoh_models (marichards/methanococcus), a genome-scale metabolic model of an organism or community that the file does not name. It holds 5 reactions.

1. coenzyme F430 precursor synthase 1 (aminase)
   2 H2O + 2 ATP + 2 L-Glutamine + Precorrin 2 + Ni2+ <-> 4 H+ + 2 Phosphate + 2 ADP + 2 L-Glutamate + coenzyme F390 precursor 1  (cytosol)

2. coenzyme F430 precursor synthase 2 (reduction)
   2 H+ + NADH + coenzyme F390 precursor 1 <-> NAD + Dihydrocorphinate[c0]  (cytosol)

3. coenzyme F430 precursor synthase 3 (reduction)
   H+ + NADH + Dihydrocorphinate[c0] <-> NAD + Tetrahydrocorphinate[c0]  (cytosol)

4. coenzyme F430 precursor synthase 4 (cyclization)
   Tetrahydrocorphinate[c0] <-> 15,17-seco-F430-17-acid  (cytosol)

5. coenzyme F430 precursor synthase 5 (cyclization)
   H+ + 15,17-seco-F430-17-acid <-> H2O + Factor F430  (cytosol)